Sulfur relay system - Xanthomonas sp. CFBP 8445
KEGG pathway xab04122
Organism: Xanthomonas sp. CFBP 8445 (Prokaryotes > Bacteria > other Gammaproteobacteria > Xanthomonas)
Genes are placed on KEGG's reference pathway by orthology. The organism may not use every step.
Only part of this genome's gene assignments is listed here.
Class: Genetic Information Processing > Folding, sorting and degradation

## Genes
- thiS (NUG21_05650): sulfur carrier protein [K03154]
- moaC (NUG21_15550): cyclic pyranopterin monophosphate synthase [K03637; EC 4.6.1.17]
- moaB (NUG21_16315): molybdopterin adenylyltransferase [K03638; EC 2.7.7.75]
- moaA (NUG21_15560): GTP 3',8-cyclase [K03639; EC 4.1.99.22]
